1437007.3 (emmamglass/PATHGENN): Chloroalkane and chloroalkene degradation
Organism: Streptococcus pyogenes STAB902
7 reactions and 5 genes.
The model file names no subsystems; reactions are grouped by the subsystem or pathway that their identifiers have in BiGG, VMH, KEGG or MetaCyc, so a group may be only a fragment of its pathway.
Gene identifiers with a prefix, such as sult:FA592_00015, appear to be sequence matches in KEGG and can belong to other species.

1. rxn03790 (rxn03790_c), EC 1.97.1.8
   PCE + H+ <-> TCE + Cl-  (cytosol)
   Genes: sult:FA592_00015

2. rxn03792 (rxn03792_c), EC 1.97.1.8
   H+ + TCE <-> cis-1,2-Dichloroethene + Cl-  (cytosol)
   Genes: sult:FA592_00015

3. rxn03791 (rxn03791_c), EC 1.97.1.8
   H+ + TCE <-> trans-1,2-Dichloroethene + Cl-  (cytosol)
   Genes: sult:FA592_00015

4. cis-1,3-Dichloropropene chlorohydrolase (rxn03669_c), EC 3.8.1.5
   cis-1,3-Dichloropropene + H2O <-> H+ + Cl- + cis-3-Chloro-2-propene-1-ol  (cytosol)
   Genes: dia:Dtpsy_1592

5. 1,2-Dichloroethane halidohydrolase (rxn03596_c), EC 3.8.1.5
   Dutch liquid + H2O <-> 2-Chloroethanol + H+ + Cl-  (cytosol)
   Genes: dia:Dtpsy_1592

6. trans-1,3-Dichloropropene chlorohydrolase (rxn03668_c), EC 3.8.1.5
   trans-1,3-Dichloropropene + H2O <-> trans-3-Chloro-2-propene-1-ol + H+ + Cl-  (cytosol)
   Genes: dia:Dtpsy_1592

7. cis-3-Chloro-2-propene-1-ol:NAD+ oxidoreductase (rxn14089_c), EC 1.1.1.1
   cis-3-Chloro-2-propene-1-ol + NAD <-> cis-3-Chloroallyl aldehyde + NADH + H+  (cytosol)
   Genes: std:SPPN_10495 or spg:SpyM3_0036 or spg:SpyM3_0037

Genes: std:SPPN_10495, spg:SpyM3_0036, spg:SpyM3_0037, sult:FA592_00015, dia:Dtpsy_1592